Phosphatidylethanolamine Biosynthesis PE(22:1(13Z)/18:1(11Z)) (SMP0167043, PW168712)

Organism: Rattus norvegicus
Category: Metabolite Pathway / Metabolic
Propagated by homology from SMP0015670

Description:
Phosphatidylethanolamines (PE) are a class of phospholipids that incorporate a phosphoric acid headgroup into a diacylglycerol backbone. They are the second most abundant phospholipid in eukaryotic cell membranes, and contrary to phosphatidylcholine, it is concentrated with phosphatidylserine in the cell membrane's inner leaflet. In Homo sapiens, there exist two phosphatidylethanolamine biosynthesis pathways. In the visualization, all enzymes that are dark green in colour are membrane-localized. The first pathway synthesizes phosphatidylethanolamine from ethanolamine via the Kennedy pathway. First, the cytosol-localized enzyme choline/ethanolamine kinase catalyzes the conversion of choline into phosphocholine. Second, choline-phosphate cytidylyltransferase, localized to the endoplasmic reticulum membrane, catalyzes the conversion of phosphocholine to CDP-choline. Last, choline/ethanolaminephosphotransferase catalyzes phosphatidylcholine biosynthesis from CDP-choline. It requires either magnesium or manganese ions as cofactors. Phosphatidylethanolamine is also synthesized from phosphatidylserine at the mitochondrial inner membrane by phosphatidylserine decarboxylase. Phosphatidylserine, itself, is synthesized using a base-exchange reaction with phosphatidylcholine. This reaction is catalyzed by phosphatidylserine synthase which is located in the endoplasmic reticulum membrane.

Reactions among these elements:
1. Ethanolamine + Adenosine triphosphate => O-Phosphoethanolamine + Adenosine diphosphate + Hydrogen Ion; catalyst: Choline/ethanolamine kinase (Chka)
2. CDP-ethanolamine + DG(22:1(13Z)/18:1(11Z)/0:0) => Cytidine monophosphate + PE(22:1(13Z)/18:1(11Z)); catalyst: Choline/ethanolaminephosphotransferase
3. PC(22:1(13Z)/18:1(11Z)) + L-Serine => Choline + PS(22:1(13Z)/18:1(11Z)); catalyst: Phosphatidylserine synthase
4. PS(22:1(13Z)/18:1(11Z)) => PE(22:1(13Z)/18:1(11Z)) + Carbon dioxide; catalyst: Phosphatidylserine decarboxylase

Proteins:
Choline/ethanolamine kinase; Choline-phosphate cytidylyltransferase B; PhosphatidylSerine SYnthase; Choline/EthanolaminePhosphoTransferase

Genes in the diagram:
Etnk2, Pcyt1b, Ptdss1, Pisd, Selenoi

Metabolites:
Adenosine diphosphate; Adenosine triphosphate; Carbon dioxide; CDP-ethanolamine; Choline; Cytidine monophosphate; Cytidine triphosphate; DG(22:1(13Z)/18:1(11Z)/0:0); Ethanolamine; Hydrogen Ion; L-Serine; O-Phosphoethanolamine; PC(22:1(13Z)/18:1(11Z)); PE(22:1(13Z)/18:1(11Z)); Phosphatidylcholine; PS(22:1(13Z)/18:1(11Z)); Pyrophosphate

References:
PMID 15057822, PMID 15632090, PMID 22673903